# GTP Degradation and Molybdenum Cofactor Biosynthesis (SMP0453449)

Organism: Escherichia coli O111:H- str. 11128
Category: Metabolite Pathway / Metabolic
Propagated by homology from SMP0001902

## Summary
GTP, produced in the nucleotide de novo biosyntheis pathway, interacts with a water molecule through a GTP cyclohydrolase resulting in a formate, hydrogen ion and a 7,8-dihydroneopterin 3'-triphosphate. The latter compound interacts with a water molecule through a dihydroneopterin triphosphate pyrophosphohydrolase resulting in the release of a pyrophosphate, a hydrogen ion and a 7,8-dihydroneopterin 3'-phosphate. The latter compound interacts with water spontaneously resulting in the release of a phosphate and a 7,8 dihydroneopterin. The latter compound interacts with a dihydroneopterin aldolase resulting in the release of a glycolaldehyde and a 6-hydroxymethyl-7,8-dihydropterin. This compound then is then diphosphorylated by reacting with a ATP driven 6-hydroxymethyl-7,8-dihydropterin pyrophosphokinase resulting in the release of a hydrogen ion, an AMP and 6-hydroxymethyl-7,8-dihydropterin diphosphate. GTP interacts with a cyclic pyranopterin monophosphate synthase resulting in the release of a diphosphate and a cyclic pyranopterin phosphate. The latter compound interacts with a thiocarboxylated small subunit of molybdopterin synthase (a protein) and a water molecule through a molybdopterin synthase resulting in the release of 4 hydrogen ions, 2 small subunits of molybdopterin synthase and a molybdopterin. The molybdopterin interacts with an ATP and a hydrogen ion through a molybdopterin adenylyltransferase resulting in the release of a diphosphate and a molybdopterin adenine dinucleotide. The latter compound is then metabolized by a hydrogen ion and a molybdate through a molybdopterin molybdenumtransferase resulting in the release of an AMP, a water molecule and a molybdopterin cofactor. The molybdopterin cofactor can procede to the guanylyl molybdenum cofactor biosynthesis pathway or it can be metabolized into a cytidylyl molybdenum cofactor by interacting with a CTP and a hydrogen ion through a molybdenym cofactor cytidylyltransferase resulting in the release of a pyrophosphate and a cytidyllyl molybdenum cofactor

## References
PMID 1665332, PMID 8304099, PMID 9278503, PMID 1657895, PMID 1885548, PMID 9097040, PMID 8389741, PMID 16738553, PMID 1325970, PMID 8202364